Pathway: Glycine, serine and threonine metabolism - Gordonia sp. X0973
KEGG pathway goo00260
Organism: Gordonia sp. X0973 (Prokaryotes > Bacteria > Actinomycetota > Gordonia)
The steps and any description are KEGG's general ones. This genome's genes are matched to them by orthology.
Only part of this genome's gene assignments is listed here.
Class: Metabolism > Amino acid metabolism

Serine is derived from 3-phospho-D-glycerate, an intermediate of glycolysis, and glycine is derived from serine. Threonine is an essential amino acid, which animals cannot synthesize. In bacteria and plants, threonine is derived from aspartate.

## Ectoine biosynthesis, aspartate => ectoine (module M00033, complete in this genome)
1) L-Aspartate => 4-Phospho-L-aspartate. Reaction R00480.
2) 4-Phospho-L-aspartate => L-Aspartate 4-semialdehyde. L-Aspartate 4-semialdehyde + Orthophosphate + NADP+ <=> 4-Phospho-L-aspartate + NADPH + H+ (R02291, EC 1.2.1.11). Catalysed by aspartate-semialdehyde dehydrogenase: HUN08_01525.
3) L-Aspartate 4-semialdehyde => L-2,4-Diaminobutanoate. L-Glutamate + L-Aspartate 4-semialdehyde <=> 2-Oxoglutarate + L-2,4-Diaminobutanoate (R06977, EC 2.6.1.76). Catalysed by diaminobutyrate-2-oxoglutarate transaminase: ectB (HUN08_06615).
4) L-2,4-Diaminobutanoate => N(gamma)-Acetyldiaminobutyrate. L-2,4-Diaminobutanoate + Acetyl-CoA <=> N(gamma)-Acetyldiaminobutyrate + CoA (R06978, EC 2.3.1.178). Catalysed by L-2,4-diaminobutyric acid acetyltransferase: ectA (HUN08_06610).
5) N(gamma)-Acetyldiaminobutyrate => Ectoine. Reaction R06979.

## Glycine cleavage system (module M00621, complete in this genome)
1) Glycine + Lipoylprotein <=> [Protein]-S8-aminomethyldihydrolipoyllysine + CO2 (R03425, EC 1.4.4.2). Catalysed by glycine cleavage system P protein (glycine dehydrogenase): gcvP (HUN08_09420).
2) [Protein]-S8-aminomethyldihydrolipoyllysine + Tetrahydrofolate <=> Dihydrolipoylprotein + 5,10-Methylenetetrahydrofolate + Ammonia (R04125, EC 2.1.2.10). Catalysed by glycine cleavage system T protein (aminomethyltransferase): gcvT (HUN08_10800).
3) Dihydrolipoylprotein => Lipoylprotein. Dihydrolipoylprotein + NAD+ <=> Lipoylprotein + NADH + H+ (R03815, EC 1.8.1.4). Catalysed by dihydrolipoyl dehydrogenase: lpdA (HUN08_02395).
4) From the substrate of step 2: Glycine + Tetrahydrofolate => Ammonia + 5,10-Methylenetetrahydrofolate. Glycine + Tetrahydrofolate + NAD+ <=> 5,10-Methylenetetrahydrofolate + Ammonia + CO2 + NADH + H+ (R01221, EC 1.4.1.27). Catalysed by glycine cleavage system P protein (glycine dehydrogenase): gcvP; dihydrolipoyl dehydrogenase: lpdA; glycine cleavage system T protein (aminomethyltransferase): gcvT; glycine cleavage system H protein: gcvH (HUN08_09445).

## Further reactions
- Glycine <=> L-Serine. 5,10-Methylenetetrahydrofolate + Glycine + H2O <=> Tetrahydrofolate + L-Serine (R00945, EC 2.1.2.1). Catalysed by glycine hydroxymethyltransferase: HUN08_05080.
- L-Serine => Pyruvate. L-Serine <=> Pyruvate + Ammonia (R00220, EC 4.3.1.19). Catalysed by threonine dehydratase: ilvA (HUN08_10430).
- O-Phospho-L-serine => L-Serine. O-Phospho-L-serine + H2O <=> L-Serine + Orthophosphate (R00582, EC 3.1.3.3). Catalysed by phosphoserine phosphatase: serB (HUN08_12005).
- L-Threonine => 2-Oxobutanoate. L-Threonine <=> 2-Oxobutanoate + Ammonia (R00996, EC 4.3.1.19). Catalysed by threonine dehydratase: ilvA.
- D-Glycerate => 2-Phospho-D-glycerate. D-Glycerate + ATP <=> 2-Phospho-D-glycerate + ADP (R08572, EC 2.7.1.165). Catalysed by glycerate 2-kinase: HUN08_10775.

## Modules complete in this genome
- Ectoine biosynthesis, aspartate => ectoine (M00033)
- Glycine cleavage system (M00621)
